# Microbial metabolism in diverse environments - Citrobacter sp. FDAARGOS_156 (part 1 of 2)
KEGG pathway cif01120
Organism: Citrobacter sp. FDAARGOS_156 (Prokaryotes > Bacteria > Enterobacteria > Citrobacter)
Genes are placed on KEGG's reference pathway by orthology. The organism may not use every step.
Class: Pathway map

## Pentose phosphate pathway (Pentose phosphate cycle) (module M00004, complete in this genome)
1. beta-D-Glucose 6-phosphate <=> D-Glucono-1,5-lactone 6-phosphate. beta-D-Glucose 6-phosphate + NADP+ <=> D-Glucono-1,5-lactone 6-phosphate + NADPH + H+ (R02736, EC 1.1.1.363, 1.1.1.49). Catalysed by glucose-6-phosphate 1-dehydrogenase: zwf (AL515_14030). Alternatively: beta-D-Glucose 6-phosphate + NAD+ <=> D-Glucono-1,5-lactone 6-phosphate + NADH + H+ (R10907, EC 1.1.1.363). Catalysed by glucose-6-phosphate 1-dehydrogenase: zwf.
2. D-Glucono-1,5-lactone 6-phosphate <=> 6-Phospho-D-gluconate. D-Glucono-1,5-lactone 6-phosphate + H2O <=> 6-Phospho-D-gluconate (R02035, EC 3.1.1.31). Catalysed by 6-phosphogluconolactonase: AL515_08440.
3. 6-Phospho-D-gluconate <=> D-Ribulose 5-phosphate. 6-Phospho-D-gluconate + NADP+ <=> D-Ribulose 5-phosphate + CO2 + NADPH + H+ (R01528, EC 1.1.1.44). Catalysed by 6-phosphogluconate dehydrogenase: AL515_09845. Alternatively: 6-Phospho-D-gluconate + NAD+ <=> D-Ribulose 5-phosphate + CO2 + NADH + H+ (R10221, EC 1.1.1.343). Catalysed by 6-phosphogluconate dehydrogenase: AL515_09845.
4. D-Ribulose 5-phosphate <=> D-Xylulose 5-phosphate (R01529, EC 5.1.3.1). Catalysed by ribulose-phosphate 3-epimerase: AL515_21610.
5. From the product of step 3: D-Ribulose 5-phosphate <=> D-Ribose 5-phosphate. D-Ribose 5-phosphate <=> D-Ribulose 5-phosphate (R01056, EC 5.3.1.6). Catalysed by ribose 5-phosphate isomerase A: AL515_19110.
6. D-Ribose 5-phosphate + D-Xylulose 5-phosphate <=> Sedoheptulose 7-phosphate + D-Glyceraldehyde 3-phosphate. Sedoheptulose 7-phosphate + D-Glyceraldehyde 3-phosphate <=> D-Ribose 5-phosphate + D-Xylulose 5-phosphate (R01641, EC 2.2.1.1). Catalysed by transketolase: AL515_07535, AL515_07540, tkt (AL515_16805), tkt (AL515_19225).
7. Sedoheptulose 7-phosphate + D-Glyceraldehyde 3-phosphate <=> D-Erythrose 4-phosphate + D-Fructose 6-phosphate (R08575, EC 2.2.1.2). Catalysed by transaldolase: tal (AL515_04845).
8. D-Erythrose 4-phosphate + D-Xylulose 5-phosphate <=> D-Fructose 6-phosphate + D-Glyceraldehyde 3-phosphate. D-Fructose 6-phosphate + D-Glyceraldehyde 3-phosphate <=> D-Erythrose 4-phosphate + D-Xylulose 5-phosphate (R01067, EC 2.2.1.1). Catalysed by transketolase: AL515_07535, AL515_07540, tkt.
9. D-Fructose 6-phosphate <=> alpha-D-Glucose 6-phosphate. alpha-D-Glucose 6-phosphate <=> D-Fructose 6-phosphate (R13199, EC 5.3.1.9). Catalysed by glucose-6-phosphate isomerase: AL515_02855.
10. alpha-D-Glucose 6-phosphate <=> beta-D-Glucose 6-phosphate (R02739, EC 5.1.3.15, 5.3.1.9). Catalysed by glucose-6-phosphate 1-epimerase: AL515_10565; glucose-6-phosphate isomerase: AL515_02855.

## Trans-cinnamate degradation, trans-cinnamate => acetyl-CoA (module M00545, complete in this genome)
1. trans-Cinnamate <=> cis-3-(3-Carboxyethenyl)-3,5-cyclohexadiene-1,2-diol. trans-Cinnamate + Oxygen + NADH + H+ <=> cis-3-(3-Carboxyethenyl)-3,5-cyclohexadiene-1,2-diol + NAD+ (R06783, EC 1.14.12.19). Catalysed by 3-phenylpropionate/trans-cinnamate dioxygenase ferredoxin reductase component: AL515_17230; 3-phenylpropionate/trans-cinnamate dioxygenase subunit alpha: AL515_17210; 3-phenylpropionate/trans-cinnamate dioxygenase subunit beta: AL515_17215; 3-phenylpropionate/trans-cinnamate dioxygenase ferredoxin component: AL515_17220.
2. cis-3-(3-Carboxyethenyl)-3,5-cyclohexadiene-1,2-diol <=> trans-2,3-Dihydroxycinnamate. cis-3-(3-Carboxyethenyl)-3,5-cyclohexadiene-1,2-diol + NAD+ <=> trans-2,3-Dihydroxycinnamate + NADH + H+ (R06785, EC 1.3.1.87). Catalysed by 2,3-dihydroxy-2,3-dihydrophenylpropionate dehydrogenase: AL515_17225.
3. From the substrate of step 1: trans-Cinnamate => trans-3-Hydroxycinnamate. Reaction R06781. No gene is listed for this step.
4. trans-3-Hydroxycinnamate <=> trans-2,3-Dihydroxycinnamate. trans-3-Hydroxycinnamate + Oxygen + NADH + H+ <=> trans-2,3-Dihydroxycinnamate + H2O + NAD+ (R06787, EC 1.14.13.127). Catalysed by 3-(3-hydroxy-phenyl)propionate hydroxylase: AL515_06435.
5. trans-2,3-Dihydroxycinnamate <=> 2-Hydroxy-6-ketononatrienedioate. trans-2,3-Dihydroxycinnamate + Oxygen <=> 2-Hydroxy-6-ketononatrienedioate (R06788, EC 1.13.11.16). Catalysed by 2,3-dihydroxyphenylpropionate 1,2-dioxygenase: AL515_06440.
6. 2-Hydroxy-6-ketononatrienedioate <=> 2-Hydroxy-2,4-pentadienoate. 2-Hydroxy-6-ketononatrienedioate + H2O <=> 2-Hydroxy-2,4-pentadienoate + Fumarate (R06789, EC 3.7.1.14). Catalysed by 2-hydroxy-6-oxonona-2,4-dienedioate hydrolase: AL515_06445.
7. 2-Hydroxy-2,4-pentadienoate <=> 4-Hydroxy-2-oxopentanoate. 2-Hydroxy-2,4-pentadienoate + H2O <=> 4-Hydroxy-2-oxopentanoate (R02601, EC 4.2.1.80). Catalysed by 2-keto-4-pentenoate hydratase: AL515_06450.
8. 4-Hydroxy-2-oxopentanoate <=> Acetaldehyde. Acetaldehyde + Pyruvate <=> 4-Hydroxy-2-oxopentanoate (R00750, EC 4.1.3.39). Catalysed by 4-hydroxy 2-oxovalerate aldolase: dmpG (AL515_06460).
9. Acetaldehyde <=> Acetyl-CoA. Acetaldehyde + CoA + NAD+ <=> Acetyl-CoA + NADH + H+ (R00228, EC 1.2.1.10). Catalysed by aldehyde dehydrogenase: AL515_16760; acetaldehyde dehydrogenase / alcohol dehydrogenase: AL515_13290; acetaldehyde dehydrogenase: AL515_06455.

## Lysine degradation, bacteria, L-lysine => succinate (module M00956, complete in this genome)
1. L-Lysine <=> Cadaverine. L-Lysine <=> Cadaverine + CO2 (R00462, EC 4.1.1.18). Catalysed by lysine decarboxylase: ldcC (AL515_05675).
2. Cadaverine <=> 5-Aminopentanal. Cadaverine + 2-Oxoglutarate <=> 5-Aminopentanal + L-Glutamate (R12214, EC 2.6.1.82). Catalysed by putrescine aminotransferase: ygjG (AL515_20310).
3. 5-Aminopentanal <=> 5-Aminopentanoate. 5-Aminopentanal + NAD+ + H2O <=> 5-Aminopentanoate + NADH + H+ (R12215, EC 1.2.1.19). Catalysed by aminobutyraldehyde dehydrogenase: patD (AL515_12480).
4. 5-Aminopentanoate <=> 5-Oxopentanoate. 5-Aminopentanoate + 2-Oxoglutarate <=> 5-Oxopentanoate + L-Glutamate (R02274, EC 2.6.1.48). Catalysed by 4-aminobutyrate aminotransferase / (S)-3-amino-2-methylpropionate transaminase / 5-aminovalerate transaminase: AL515_17935.
5. 5-Oxopentanoate <=> Glutarate. 5-Oxopentanoate + NAD+ + H2O <=> Glutarate + NADH + H+ (R02401, EC 1.2.1.20). Catalysed by succinate-semialdehyde dehydrogenase / glutarate-semialdehyde dehydrogenase: AL515_13740, AL515_17930.
6. Glutarate + 2-Oxoglutarate <=> (S)-2-Hydroxyglutarate + Succinate. Glutarate + 2-Oxoglutarate + Oxygen <=> (S)-2-Hydroxyglutarate + Succinate + CO2 (R12216, EC 1.14.11.64). Catalysed by glutarate dioxygenase: AL515_17920.
7. (S)-2-Hydroxyglutarate <=> 2-Oxoglutarate. (S)-2-Hydroxyglutarate + Quinone <=> 2-Oxoglutarate + Hydroquinone (R12217, EC 1.1.5.13). Catalysed by (S)-2-hydroxyglutarate dehydrogenase: AL515_17925.

## Methylcitrate cycle (module M00982, complete in this genome)
1. Oxaloacetate + Propanoyl-CoA <=> 2-Methylcitrate. 2-Methylcitrate + CoA <=> Propanoyl-CoA + Oxaloacetate + H2O (R00931, EC 2.3.3.5). Catalysed by 2-methylcitrate synthase: AL515_06360.
2. 2-Methylcitrate <=> 2-Methyl-trans-aconitate. Reaction R11263. No gene is listed for this step.
3. 2-Methyl-trans-aconitate <=> (Z)-But-2-ene-1,2,3-tricarboxylate. Reaction R11264. No gene is listed for this step.
  Alternative to steps 2-3: 2-Methylcitrate <=> (Z)-But-2-ene-1,2,3-tricarboxylate. 2-Methylcitrate <=> (Z)-But-2-ene-1,2,3-tricarboxylate + H2O (R04424, EC 4.2.1.79). Catalysed by 2-methylcitrate dehydratase: AL515_06365.
4. (Z)-But-2-ene-1,2,3-tricarboxylate <=> (2S,3R)-3-Hydroxybutane-1,2,3-tricarboxylate. (2S,3R)-3-Hydroxybutane-1,2,3-tricarboxylate <=> (Z)-But-2-ene-1,2,3-tricarboxylate + H2O (R04425, EC 4.2.1.99). Catalysed by aconitate hydratase 2 / 2-methylisocitrate dehydratase: acnB (AL515_05395); aconitate hydratase A / 2-methylisocitrate dehydratase: acnA (AL515_13125).
5. (2S,3R)-3-Hydroxybutane-1,2,3-tricarboxylate <=> Succinate. (2S,3R)-3-Hydroxybutane-1,2,3-tricarboxylate <=> Pyruvate + Succinate (R00409, EC 4.1.3.30). Catalysed by isocitrate/methylisocitrate lyase: AL515_02730; methylisocitrate lyase: AL515_06355.
6. Succinate <=> Fumarate. Quinone + Succinate <=> Hydroquinone + Fumarate (R02164, EC 1.3.5.1). Catalysed by succinate dehydrogenase flavoprotein subunit: AL515_08175; succinate dehydrogenase iron-sulfur subunit: sdhB (AL515_08180); succinate dehydrogenase cytochrome b subunit: AL515_08165; succinate dehydrogenase membrane anchor subunit: AL515_08170; succinate dehydrogenase flavoprotein subunit: AL515_03670; succinate dehydrogenase iron-sulfur subunit: AL515_03665; succinate dehydrogenase subunit C: AL515_03660; succinate dehydrogenase subunit D: AL515_03655.
7. Fumarate <=> (S)-Malate. (S)-Malate <=> Fumarate + H2O (R01082, EC 4.2.1.2). Catalysed by fumarate hydratase D: AL515_11140; fumarate hydratase, class I: AL515_03375, AL515_08225, AL515_11700; fumarate hydratase, class II: fumC (AL515_11705).
8. (S)-Malate <=> Oxaloacetate. (S)-Malate + NAD+ <=> Oxaloacetate + NADH + H+ (R00342, EC 1.1.1.37). Catalysed by malate dehydrogenase: AL515_20985. Alternatively: (S)-Malate + Quinone <=> Oxaloacetate + Hydroquinone (R00361, EC 1.1.5.4). Catalysed by malate dehydrogenase (quinone): mqo (AL515_15565).

## Ascorbate degradation, ascorbate => D-xylulose-5P (module M00550, complete in this genome)
1. Ascorbate <=> L-Ascorbate 6-phosphate. Protein N(pi)-phospho-L-histidine + Ascorbate <=> Protein histidine + L-Ascorbate 6-phosphate (R07671, EC 2.7.1.194). Catalysed by ascorbate PTS system EIIA or EIIAB component: AL515_03835; ascorbate PTS system EIIB component: AL515_03830; ascorbate PTS system EIIC component: AL515_03825.
2. L-Ascorbate 6-phosphate <=> 3-Dehydro-L-gulonate 6-phosphate. L-Ascorbate 6-phosphate + H2O <=> 3-Dehydro-L-gulonate 6-phosphate (R07677, EC 3.1.1.-). Catalysed by L-ascorbate 6-phosphate lactonase: AL515_03820.
3. 3-Dehydro-L-gulonate 6-phosphate <=> L-Xylulose 5-phosphate. 3-Dehydro-L-gulonate 6-phosphate + H+ <=> L-Xylulose 5-phosphate + CO2 (R07125, EC 4.1.1.85). Catalysed by 3-dehydro-L-gulonate-6-phosphate decarboxylase: sgbH (AL515_00445), ulaD (AL515_03840).
4. L-Xylulose 5-phosphate <=> L-Ribulose 5-phosphate. L-Ribulose 5-phosphate <=> L-Xylulose 5-phosphate (R03244, EC 5.1.3.22). Catalysed by L-ribulose-5-phosphate 3-epimerase: AL515_00450, AL515_03845.
5. L-Ribulose 5-phosphate <=> D-Xylulose 5-phosphate (R05850, EC 5.1.3.4). Catalysed by L-ribulose-5-phosphate 4-epimerase: araD (AL515_00455), araD (AL515_03850), araD (AL515_05110).

## Galacturonate degradation, bacteria, galacturonate => pyruvate + glyceraldehyde-3P (module M00631, complete in this genome)
1. D-Galacturonate <=> D-Tagaturonate (R01983, EC 5.3.1.12). Catalysed by glucuronate isomerase: AL515_20360.
2. D-Tagaturonate <=> D-Altronate. D-Altronate + NAD+ <=> D-Tagaturonate + NADH + H+ (R02555, EC 1.1.1.58). Catalysed by tagaturonate reductase: AL515_04580, AL515_12080.
3. D-Altronate <=> 2-Dehydro-3-deoxy-D-gluconate. D-Altronate <=> 2-Dehydro-3-deoxy-D-gluconate + H2O (R01540, EC 4.2.1.7). Catalysed by altronate hydrolase: AL515_20355.
4. 2-Dehydro-3-deoxy-D-gluconate <=> 2-Dehydro-3-deoxy-6-phospho-D-gluconate. ATP + 2-Dehydro-3-deoxy-D-gluconate <=> ADP + 2-Dehydro-3-deoxy-6-phospho-D-gluconate (R01541, EC 2.7.1.45). Catalysed by 2-dehydro-3-deoxygluconokinase: AL515_00190, AL515_00315.
5. 2-Dehydro-3-deoxy-6-phospho-D-gluconate <=> Pyruvate + D-Glyceraldehyde 3-phosphate. 2-Dehydro-3-deoxy-6-phospho-D-gluconate <=> D-Glyceraldehyde 3-phosphate + Pyruvate (R05605, EC 4.1.2.14). Catalysed by 2-dehydro-3-deoxyphosphogluconate aldolase / (4S)-4-hydroxy-2-oxoglutarate aldolase: AL515_14020; 2-dehydro-3-deoxy-phosphogluconate aldolase: AL515_01035.

## Assimilatory sulfate reduction, sulfate => H2S (module M00176, complete in this genome)
1. Sulfate <=> Adenylyl sulfate. ATP + Sulfate <=> Diphosphate + Adenylyl sulfate (R00529, EC 2.7.7.4). Catalysed by sulfate adenylyltransferase subunit 1: AL515_18440; sulfate adenylyltransferase subunit 2: AL515_18445.
2. Adenylyl sulfate <=> 3'-Phosphoadenylyl sulfate. ATP + Adenylyl sulfate <=> ADP + 3'-Phosphoadenylyl sulfate (R00509, EC 2.7.1.25). Catalysed by adenylylsulfate kinase: cysC (AL515_18435).
3. 3'-Phosphoadenylyl sulfate <=> Sulfite. Thioredoxin + 3'-Phosphoadenylyl sulfate <=> Thioredoxin disulfide + Sulfite + Adenosine 3',5'-bisphosphate (R02021, EC 1.8.4.8). Catalysed by phosphoadenosine phosphosulfate reductase: AL515_18455.
4. Sulfite <=> Hydrogen sulfide. Hydrogen sulfide + 3 NADP+ + 3 H2O <=> Sulfite + 3 NADPH + 3 H+ (R00858, EC 1.8.1.2). Catalysed by sulfite reductase (NADPH) flavoprotein alpha-component: cysJ (AL515_18465); sulfite reductase (NADPH) hemoprotein beta-component: AL515_18460.

## Dissimilatory nitrate reduction, nitrate => ammonia (module M00530, complete in this genome)
1. Nitrate => Nitrite. Nitrite + Acceptor + H2O <=> Nitrate + Reduced acceptor (R00798, EC 1.7.99.-). Catalysed by nitrate reductase / nitrite oxidoreductase, alpha subunit: AL515_12295, AL515_13370; nitrate reductase / nitrite oxidoreductase, beta subunit: narH (AL515_12300), narH (AL515_13365); nitrate reductase gamma subunit: narI (AL515_12310), narI (AL515_13355); nitrate reductase (cytochrome): AL515_15545; nitrate reductase (cytochrome), electron transfer subunit: napB (AL515_15530). Alternatively: Nitrate + Hydroquinone <=> Nitrite + Quinone + H2O (R09497, EC 1.7.5.1). Catalysed by nitrate reductase / nitrite oxidoreductase, alpha subunit: AL515_12295, AL515_13370; nitrate reductase / nitrite oxidoreductase, beta subunit: narH; nitrate reductase gamma subunit: narI. Alternatively: 2 Ferrocytochrome + Nitrate <=> 2 Ferricytochrome + Nitrite + H2O (R03071, EC 1.9.6.1). Catalysed by nitrate reductase (cytochrome): AL515_15545.
2. Nitrite <=> Ammonia. Ammonia + 3 NAD+ + 2 H2O <=> Nitrite + 3 NADH + 3 H+ (R00787, EC 1.7.1.15). Catalysed by nitrite reductase (NADH) large subunit: AL515_21580; nitrite reductase (NADH) small subunit: nirD (AL515_21585). Alternatively: Ammonia + 2 H2O + 6 Ferricytochrome c <=> Nitrite + 6 Ferrocytochrome c + 6 H+ (R05712, EC 1.7.2.2). Catalysed by nitrite reductase (cytochrome c-552): nrfA (AL515_03085).

## Phosphate acetyltransferase-acetate kinase pathway, acetyl-CoA => acetate (module M00579, complete in this genome)
1. Acetyl-CoA <=> Acetyl phosphate. Acetyl-CoA + Orthophosphate <=> CoA + Acetyl phosphate (R00230, EC 2.3.1.8). Catalysed by phosphate acetyltransferase: AL515_15930.
2. Acetyl phosphate <=> Acetate. ATP + Acetate <=> ADP + Acetyl phosphate (R00315, EC 2.7.2.1). Catalysed by acetate kinase: AL515_15925.

## Reductive pentose phosphate cycle (Calvin cycle) (module M00165, partly present)
1. CO2 + D-Ribulose 1,5-bisphosphate <=> 3-Phospho-D-glycerate. Reaction R00024. No gene is listed for this step.
2. 3-Phospho-D-glycerate <=> 3-Phospho-D-glyceroyl phosphate. ATP + 3-Phospho-D-glycerate <=> ADP + 3-Phospho-D-glyceroyl phosphate (R01512, EC 2.7.2.3). Catalysed by phosphoglycerate kinase: AL515_19190.
3. 3-Phospho-D-glyceroyl phosphate <=> D-Glyceraldehyde 3-phosphate. D-Glyceraldehyde 3-phosphate + Orthophosphate + NAD+ <=> 3-Phospho-D-glyceroyl phosphate + NADH + H+ (R01061, EC 1.2.1.12). Catalysed by glyceraldehyde 3-phosphate dehydrogenase (phosphorylating): AL515_10570, gap (AL515_12670).
4. D-Glyceraldehyde 3-phosphate <=> Glycerone phosphate (R01015, EC 5.3.1.1). Catalysed by triosephosphate isomerase (TIM): AL515_02250.
5. D-Glyceraldehyde 3-phosphate + Glycerone phosphate <=> D-Fructose 1,6-bisphosphate. D-Fructose 1,6-bisphosphate <=> Glycerone phosphate + D-Glyceraldehyde 3-phosphate (R01068, EC 4.1.2.13). Catalysed by fructose-bisphosphate aldolase, class II: AL515_00920, AL515_00925, AL515_03150, AL515_19185; fructose-bisphosphate aldolase, class I: AL515_14980.
6. D-Fructose 1,6-bisphosphate <=> D-Fructose 6-phosphate. D-Fructose 1,6-bisphosphate + H2O <=> D-Fructose 6-phosphate + Orthophosphate (R00762, EC 3.1.3.11). Catalysed by fructose-1,6-bisphosphatase II: glpX (AL515_02270); fructose-1,6-bisphosphatase I: AL515_04020.
7. D-Fructose 6-phosphate + D-Glyceraldehyde 3-phosphate <=> D-Erythrose 4-phosphate + D-Xylulose 5-phosphate. Reaction R01067 (AL515_07535, AL515_07540, tkt), as in step 8 of module M00004.
8. D-Erythrose 4-phosphate + Glycerone phosphate <=> Sedoheptulose 1,7-bisphosphate. Sedoheptulose 1,7-bisphosphate <=> Glycerone phosphate + D-Erythrose 4-phosphate (R01829, EC 4.1.2.13). Catalysed by fructose-bisphosphate aldolase, class II: AL515_00920, AL515_00925, AL515_03150, AL515_19185; fructose-bisphosphate aldolase, class I: AL515_14980.
9. From the product of step 7: D-Erythrose 4-phosphate + D-Fructose 6-phosphate <=> Sedoheptulose 7-phosphate + D-Glyceraldehyde 3-phosphate. Reaction R08575 (tal), as in step 7 of module M00004.
10. From the product of step 8: Sedoheptulose 1,7-bisphosphate <=> Sedoheptulose 7-phosphate. Reaction R01845. No gene is listed for this step.
11. Sedoheptulose 7-phosphate + D-Glyceraldehyde 3-phosphate <=> D-Ribose 5-phosphate + D-Xylulose 5-phosphate. Reaction R01641 (AL515_07535, AL515_07540, tkt), as in step 6 of module M00004.
12. D-Ribose 5-phosphate <=> D-Ribulose 5-phosphate. Reaction R01056 (AL515_19110), as in step 5 of module M00004.
13. From the product of step 11: D-Xylulose 5-phosphate <=> D-Ribulose 5-phosphate. Reaction R01529 (AL515_21610), as in step 4 of module M00004.
14. D-Ribulose 5-phosphate <=> D-Ribulose 1,5-bisphosphate. ATP + D-Ribulose 5-phosphate <=> ADP + D-Ribulose 1,5-bisphosphate (R01523, EC 2.7.1.19). Catalysed by phosphoribulokinase: AL515_21535.

## Reductive citrate cycle (Arnon-Buchanan cycle) (module M00173, partly present)
1. Acetyl-CoA <=> Pyruvate. 2 Reduced ferredoxin + Acetyl-CoA + CO2 + 2 H+ <=> 2 Oxidized ferredoxin + Pyruvate + CoA (R01196, EC 1.2.7.1). Catalysed by pyruvate-ferredoxin/flavodoxin oxidoreductase: nifJ (AL515_12760). Alternatively: Pyruvate + CoA + Oxidized flavodoxin <=> Acetyl-CoA + CO2 + Reduced flavodoxin (R10866, EC 1.2.8.1). Catalysed by pyruvate-ferredoxin/flavodoxin oxidoreductase: nifJ.
2. Pyruvate <=> Phosphoenolpyruvate. ATP + Pyruvate + H2O <=> AMP + Phosphoenolpyruvate + Orthophosphate (R00199, EC 2.7.9.2). Catalysed by pyruvate, water dikinase: AL515_10950.
3. Phosphoenolpyruvate <=> Oxaloacetate. Orthophosphate + Oxaloacetate <=> H2O + Phosphoenolpyruvate + CO2 (R00345, EC 4.1.1.31). Catalysed by phosphoenolpyruvate carboxylase: AL515_02410.
4. Oxaloacetate <=> (S)-Malate. Reaction R00342 (AL515_20985), as in step 8 of module M00982.
5. (S)-Malate <=> Fumarate. Reaction R01082 (AL515_11140, AL515_03375, AL515_08225, AL515_11700, fumC), as in step 7 of module M00982.
6. Fumarate <=> Succinate. Reaction R02164 (AL515_08175, sdhB, AL515_08165, AL515_08170, AL515_03670, AL515_03665, AL515_03660, AL515_03655), as in step 6 of module M00982.
7. Succinate <=> Succinyl-CoA. ATP + Succinate + CoA <=> ADP + Orthophosphate + Succinyl-CoA (R00405, EC 6.2.1.5). Catalysed by succinyl-CoA synthetase alpha subunit: AL515_08200; succinyl-CoA synthetase beta subunit: AL515_08195.
8. Succinyl-CoA <=> 2-Oxoglutarate. Reaction R01197. No gene is listed for this step.
9. 2-Oxoglutarate <=> Isocitrate. Isocitrate + NADP+ <=> 2-Oxoglutarate + CO2 + NADPH + H+ (R00267, EC 1.1.1.42). Catalysed by isocitrate dehydrogenase: AL515_10395.
10. Isocitrate <=> cis-Aconitate. Isocitrate <=> cis-Aconitate + H2O (R01900, EC 4.2.1.3). Catalysed by aconitate hydratase: acnA; aconitate hydratase 2 / 2-methylisocitrate dehydratase: acnB.
11. cis-Aconitate <=> Citrate. Citrate <=> cis-Aconitate + H2O (R01325, EC 4.2.1.3). Catalysed by aconitate hydratase: acnA; aconitate hydratase 2 / 2-methylisocitrate dehydratase: acnB.
12. Citrate <=> (3S)-Citryl-CoA. Reaction R01322. No gene is listed for this step.
13. (3S)-Citryl-CoA <=> Oxaloacetate + Acetyl-CoA. Reaction R00354. No gene is listed for this step.

## Methylaspartate cycle (module M00740, partly present)
1. Oxaloacetate + Acetyl-CoA <=> Citrate. Citrate + CoA <=> Acetyl-CoA + H2O + Oxaloacetate (R00351, EC 2.3.3.1, 2.3.3.5). Catalysed by citrate synthase: gltA (AL515_08160); 2-methylcitrate synthase: AL515_06360.
2. Citrate <=> cis-Aconitate. Reaction R01325 (acnA, acnB), as in step 11 of module M00173.
3. cis-Aconitate <=> Isocitrate. Reaction R01900 (acnA, acnB), as in step 10 of module M00173.
4. Isocitrate <=> Oxalosuccinate. Isocitrate + NADP+ <=> Oxalosuccinate + NADPH + H+ (R01899, EC 1.1.1.42). Catalysed by isocitrate dehydrogenase: AL515_10395.
5. Oxalosuccinate <=> 2-Oxoglutarate. Oxalosuccinate <=> 2-Oxoglutarate + CO2 (R00268, EC 1.1.1.42). Catalysed by isocitrate dehydrogenase: AL515_10395.
6. 2-Oxoglutarate <=> L-Glutamate. L-Glutamate + NADP+ + H2O <=> 2-Oxoglutarate + Ammonia + NADPH + H+ (R00248, EC 1.4.1.13, 1.4.1.3, 1.4.1.4). Catalysed by glutamate dehydrogenase (NAD(P)+): AL515_13565; glutamate dehydrogenase (NADP+): AL515_10665; glutamate synthase (NADPH) large chain: AL515_20890; glutamate synthase (NADPH) small chain: AL515_20895.
7. L-Glutamate <=> L-threo-3-Methylaspartate. L-threo-3-Methylaspartate <=> L-Glutamate (R00262, EC 5.4.99.1). Catalysed by methylaspartate mutase sigma subunit: AL515_08265; methylaspartate mutase epsilon subunit: AL515_08255.
8. L-threo-3-Methylaspartate <=> Mesaconate. L-threo-3-Methylaspartate <=> Mesaconate + Ammonia (R03696, EC 4.3.1.2). Catalysed by methylaspartate ammonia-lyase: AL515_08250.
9. Mesaconate <=> 2-Methylfumaryl-CoA. Reaction R10904. No gene is listed for this step.
10. 2-Methylfumaryl-CoA <=> L-erythro-3-Methylmalyl-CoA. Reaction R05076. No gene is listed for this step.
11. L-erythro-3-Methylmalyl-CoA <=> Glyoxylate. Reaction R00934. No gene is listed for this step.
12. Glyoxylate + Acetyl-CoA <=> L-Malyl-CoA. Reaction R00473. No gene is listed for this step.
13. L-Malyl-CoA <=> (S)-Malate. Reaction R10612. No gene is listed for this step.
14. (S)-Malate <=> Oxaloacetate. Reaction R00342 (AL515_20985), as in step 8 of module M00982.

## Lysine degradation, bacteria, L-lysine => glutarate => succinate/acetyl-CoA (module M00957, partly present)
1. L-Lysine <=> 5-Aminopentanamide. Reaction R00449. No gene is listed for this step.
2. 5-Aminopentanamide <=> 5-Aminopentanoate. Reaction R02273. No gene is listed for this step.
3. 5-Aminopentanoate <=> 5-Oxopentanoate. Reaction R02274 (AL515_17935), as in step 4 of module M00956.
4. 5-Oxopentanoate <=> Glutarate. Reaction R02401 (AL515_13740, AL515_17930), as in step 5 of module M00956.
5. Glutarate + 2-Oxoglutarate <=> (S)-2-Hydroxyglutarate + Succinate. Reaction R12216 (AL515_17920), as in step 6 of module M00956.
6. (S)-2-Hydroxyglutarate <=> 2-Oxoglutarate. Reaction R12217 (AL515_17925), as in step 7 of module M00956.
7. From the product of step 4: Glutarate <=> Glutaryl-CoA. Reaction R13035. No gene is listed for this step.
8. Glutaryl-CoA <=> Crotonoyl-CoA. Reaction R02488. No gene is listed for this step.
9. Crotonoyl-CoA <=> (S)-3-Hydroxybutanoyl-CoA. (S)-3-Hydroxybutanoyl-CoA <=> Crotonoyl-CoA + H2O (R03026, EC 4.2.1.17). Catalysed by 3-hydroxyacyl-CoA dehydrogenase / enoyl-CoA hydratase / 3-hydroxybutyryl-CoA epimerase: fadJ (AL515_16130); 3-hydroxyacyl-CoA dehydrogenase / enoyl-CoA hydratase / 3-hydroxybutyryl-CoA epimerase / enoyl-CoA isomerase: fadB (AL515_01880).
10. (S)-3-Hydroxybutanoyl-CoA <=> Acetoacetyl-CoA. (S)-3-Hydroxybutanoyl-CoA + NAD+ <=> Acetoacetyl-CoA + NADH + H+ (R01975, EC 1.1.1.35). Catalysed by 3-hydroxyacyl-CoA dehydrogenase / enoyl-CoA hydratase / 3-hydroxybutyryl-CoA epimerase: fadJ; 3-hydroxyacyl-CoA dehydrogenase / enoyl-CoA hydratase / 3-hydroxybutyryl-CoA epimerase / enoyl-CoA isomerase: fadB.
11. Acetoacetyl-CoA <=> Acetyl-CoA. 2 Acetyl-CoA <=> CoA + Acetoacetyl-CoA (R00238, EC 2.3.1.16, 2.3.1.9). Catalysed by acetyl-CoA C-acetyltransferase: AL515_12190, AL515_15650, AL515_18835; acetyl-CoA acyltransferase: fadA (AL515_01875), fadI (AL515_16135).

## Further reactions
  Acetyl-CoA <=> Malonyl-CoA. ATP + Acetyl-CoA + HCO3- <=> ADP + Orthophosphate + Malonyl-CoA (R00742, EC 6.4.1.2). Catalysed by acetyl-CoA carboxylase, biotin carboxylase subunit: accC (AL515_21100); acetyl-CoA carboxylase carboxyl transferase subunit alpha: AL515_05670; acetyl-CoA carboxylase carboxyl transferase subunit beta: AL515_16025; acetyl-CoA carboxylase biotin carboxyl carrier protein: AL515_21095.
  3-Hydroxypropionyl-CoA <=> Propenoyl-CoA. 3-Hydroxypropionyl-CoA <=> Propenoyl-CoA + H2O (R03045, EC 4.2.1.17). Catalysed by 3-hydroxyacyl-CoA dehydrogenase / enoyl-CoA hydratase / 3-hydroxybutyryl-CoA epimerase: fadJ; 3-hydroxyacyl-CoA dehydrogenase / enoyl-CoA hydratase / 3-hydroxybutyryl-CoA epimerase / enoyl-CoA isomerase: fadB.
  Propenoyl-CoA <=> Propanoyl-CoA. Propanoyl-CoA + NADP+ <=> Propenoyl-CoA + NADPH + H+ (R00919, EC 1.3.1.-). Catalysed by acrylyl-CoA reductase (NADPH): AL515_21080.
  (R)-Methylmalonyl-CoA <=> Succinyl-CoA (R00833, EC 5.4.99.2). Catalysed by methylmalonyl-CoA mutase: AL515_19120.
  2-Hydroxymuconate <=> gamma-Oxalocrotonate (R03966, EC 5.3.2.6). Catalysed by 4-oxalocrotonate tautomerase: AL515_10205, AL515_12330.
  2-Hydroxy-5-methyl-cis,cis-muconate <=> 2-Oxo-5-methyl-cis-muconate (R05389, EC 5.3.2.6). Catalysed by 4-oxalocrotonate tautomerase: AL515_10205, AL515_12330.
  L-Lysine <=> D-Lysine (R00460, EC 5.1.1.10). Catalysed by amino-acid racemase: AL515_18810; amino-acid racemase: AL515_12575.
  2-Oxoadipate <=> (R)-2-Hydroxyglutarate. 2-Oxoadipate + Oxygen <=> (R)-2-Hydroxyglutarate + CO2 (R13011, EC 1.13.11.93). Catalysed by 2-oxoadipate dioxygenase/decarboxylase: AL515_12590.
  (R)-2-Hydroxyglutarate <=> 2-Oxoglutarate (R13036, EC 1.1.-.-). Catalysed by (R)-2-hydroxyglutarate dehydrogenase: AL515_11030.
  Glycine <=> L-Serine. 5,10-Methylenetetrahydrofolate + Glycine + H2O <=> Tetrahydrofolate + L-Serine (R00945, EC 2.1.2.1). Catalysed by glycine hydroxymethyltransferase: AL515_17235.
  Hydroxypyruvate <=> D-Glycerate. D-Glycerate + NAD+ <=> Hydroxypyruvate + NADH + H+ (R01388, EC 1.1.1.81). Catalysed by glyoxylate/hydroxypyruvate/2-ketogluconate reductase: AL515_00325; glyoxylate/hydroxypyruvate reductase: AL515_14965.
  D-Glycerate <=> 2-Phospho-D-glycerate. D-Glycerate + ATP <=> 2-Phospho-D-glycerate + ADP (R08572, EC 2.7.1.165). Catalysed by glycerate 2-kinase: AL515_18515, AL515_20505.
  2-Phospho-D-glycerate <=> Phosphoenolpyruvate. 2-Phospho-D-glycerate <=> Phosphoenolpyruvate + H2O (R00658, EC 4.2.1.11). Catalysed by enolase 1/2/3: AL515_18485.
  5-Carboxy-2-pentenoyl-CoA <=> (3S)-3-Hydroxyadipyl-CoA. 5-Carboxy-2-pentenoyl-CoA + H2O <=> (3S)-3-Hydroxyadipyl-CoA (R06942, EC 4.2.1.17). Catalysed by 3-hydroxyacyl-CoA dehydrogenase / enoyl-CoA hydratase / 3-hydroxybutyryl-CoA epimerase: fadJ; 3-hydroxyacyl-CoA dehydrogenase / enoyl-CoA hydratase / 3-hydroxybutyryl-CoA epimerase / enoyl-CoA isomerase: fadB.
  (3S)-3-Hydroxyadipyl-CoA <=> 3-Oxoadipyl-CoA. (3S)-3-Hydroxyadipyl-CoA + NAD+ <=> 3-Oxoadipyl-CoA + NADH + H+ (R06941, EC 1.1.1.157, 1.1.1.35). Catalysed by 3-hydroxybutyryl-CoA dehydrogenase: AL515_12195; 3-hydroxyacyl-CoA dehydrogenase / enoyl-CoA hydratase / 3-hydroxybutyryl-CoA epimerase: fadJ; 3-hydroxyacyl-CoA dehydrogenase / enoyl-CoA hydratase / 3-hydroxybutyryl-CoA epimerase / enoyl-CoA isomerase: fadB.
  3-Oxoadipyl-CoA <=> Succinyl-CoA. Succinyl-CoA + Acetyl-CoA <=> CoA + 3-Oxoadipyl-CoA (R00829, EC 2.3.1.16). Catalysed by acetyl-CoA acyltransferase: fadA, fadI.
  Acetate <=> Acetyl-CoA. ATP + Acetate + CoA <=> AMP + Diphosphate + Acetyl-CoA (R00235, EC 6.2.1.1). Catalysed by acetyl-CoA synthetase: acs (AL515_03080).
  CO2 <=> Formate. CO2 + Hydrogen <=> Formate (R12754, EC 1.17.98.5). Catalysed by formate dehydrogenase (hydrogenase) / hydrogen-dependent carbon dioxide reductase: AL515_03130, AL515_10475.
  10-Formyltetrahydrofolate <=> 5,10-Methenyltetrahydrofolate. 5,10-Methenyltetrahydrofolate + H2O <=> 10-Formyltetrahydrofolate + H+ (R01655, EC 3.5.4.9). Catalysed by methylenetetrahydrofolate dehydrogenase (NADP+) / methenyltetrahydrofolate cyclohydrolase: AL515_07310.
  5,10-Methenyltetrahydrofolate <=> 5,10-Methylenetetrahydrofolate. 5,10-Methylenetetrahydrofolate + NADP+ <=> 5,10-Methenyltetrahydrofolate + NADPH (R01220, EC 1.5.1.5). Catalysed by methylenetetrahydrofolate dehydrogenase (NADP+) / methenyltetrahydrofolate cyclohydrolase: AL515_07310.
  5,10-Methylenetetrahydrofolate <=> 5-Methyltetrahydrofolate. 5-Methyltetrahydrofolate + NAD+ <=> 5,10-Methylenetetrahydrofolate + NADH + H+ (R07168, EC 1.5.1.54). Catalysed by methylenetetrahydrofolate reductase (NADH): metF (AL515_02380).
  (2R)-3-Sulfolactate <=> 3-Sulfopyruvate. (2R)-3-Sulfolactate + NAD+ <=> 3-Sulfopyruvate + NADH + H+ (R07136, EC 1.1.1.37). Catalysed by malate dehydrogenase: AL515_20985.
  L-Aspartate <=> 4-Phospho-L-aspartate. ATP + L-Aspartate <=> ADP + 4-Phospho-L-aspartate (R00480, EC 2.7.2.4). Catalysed by aspartate kinase: AL515_02850; bifunctional aspartokinase / homoserine dehydrogenase 1: AL515_04820; bifunctional aspartokinase / homoserine dehydrogenase 2: metL (AL515_02355).
  4-Phospho-L-aspartate <=> L-Aspartate 4-semialdehyde. L-Aspartate 4-semialdehyde + Orthophosphate + NADP+ <=> 4-Phospho-L-aspartate + NADPH + H+ (R02291, EC 1.2.1.11). Catalysed by aspartate-semialdehyde dehydrogenase: asd (AL515_21815).
  D-Fructose 6-phosphate <=> D-Fructose 1,6-bisphosphate. ATP + D-Fructose 6-phosphate <=> ADP + D-Fructose 1,6-bisphosphate (R00756, EC 2.7.1.11). Catalysed by 6-phosphofructokinase 1: pfkA (AL515_02225); 6-phosphofructokinase 2: AL515_10835.
  6-Phospho-D-gluconate <=> 2-Dehydro-3-deoxy-6-phospho-D-gluconate. 6-Phospho-D-gluconate <=> 2-Dehydro-3-deoxy-6-phospho-D-gluconate + H2O (R02036, EC 4.2.1.12). Catalysed by phosphogluconate dehydratase: edd (AL515_14025).
  Oxaloacetate <=> Phosphoenolpyruvate. ATP + Oxaloacetate <=> ADP + Phosphoenolpyruvate + CO2 (R00341, EC 4.1.1.49). Catalysed by phosphoenolpyruvate carboxykinase (ATP): pckA (AL515_21690).
  (S)-Malate <=> Pyruvate + CO2. (S)-Malate + NADP+ <=> Pyruvate + CO2 + NADPH + H+ (R00216, EC 1.1.1.40). Catalysed by malate dehydrogenase (oxaloacetate-decarboxylating)(NADP+): AL515_16800.
  Acetaldehyde <=> Acetate. Acetaldehyde + NADP+ + H2O <=> Acetate + NADPH + H+ (R00711, EC 1.2.1.-). Catalysed by aldehyde dehydrogenase: AL515_00495.
  Ethylene glycol <=> Glycolaldehyde. Ethylene glycol + NAD+ <=> Glycolaldehyde + NADH + H+ (R01781, EC 1.1.1.77). Catalysed by lactaldehyde reductase: AL515_18580.
  Glycolaldehyde <=> Glycolate. Glycolaldehyde + NAD+ + H2O <=> Glycolate + NADH + H+ (R01333, EC 1.2.1.21). Catalysed by lactaldehyde dehydrogenase / glycolaldehyde dehydrogenase: AL515_12680.
  Glycolate <=> Glyoxylate. Glycolate + NADP+ <=> Glyoxylate + NADPH + H+ (R00465, EC 1.1.1.79). Catalysed by glyoxylate/hydroxypyruvate/2-ketogluconate reductase: AL515_00325; glyoxylate/hydroxypyruvate reductase: AL515_14965.
  Succinate + 2-Hydroxy-2,4-pentadienoate <=> 2-Hydroxy-6-oxonona-2,4-diene-1,9-dioate. 2-Hydroxy-2,4-pentadienoate + Succinate <=> 2-Hydroxy-6-oxonona-2,4-diene-1,9-dioate + H2O (R02603, EC 3.7.1.14). Catalysed by 2-hydroxy-6-oxonona-2,4-dienedioate hydrolase: AL515_06445.
  (S)-Malate <=> Glyoxylate. (S)-Malate + CoA <=> Acetyl-CoA + H2O + Glyoxylate (R00472, EC 2.3.3.9). Catalysed by malate synthase: AL515_02725.
  Pyruvate <=> Phosphoenolpyruvate. ATP + Pyruvate <=> ADP + Phosphoenolpyruvate (R00200, EC 2.7.1.40). Catalysed by pyruvate kinase: AL515_11095, pyk (AL515_14040).
  Pyruvate <=> Acetyl-CoA. Pyruvate + CoA + NAD+ <=> Acetyl-CoA + CO2 + NADH + H+ (R00209, EC 1.2.1.104). Catalysed by pyruvate dehydrogenase E1 component: aceE (AL515_05370); dihydrolipoyl dehydrogenase: lpdA (AL515_05380); pyruvate dehydrogenase E2 component (dihydrolipoyllysine-residue acetyltransferase): aceF (AL515_05375).
  Pyruvate <=> Acetyl-CoA. Acetyl-CoA + Formate <=> CoA + Pyruvate (R00212, EC 2.3.1.54). Catalysed by formate C-acetyltransferase: pflB (AL515_09020), pflB (AL515_20450).
  Succinate semialdehyde <=> Succinate. Succinate semialdehyde + NAD+ + H2O <=> Succinate + NADH + H+ (R00713, EC 1.2.1.16, 1.2.1.24). Catalysed by succinate-semialdehyde dehydrogenase / glutarate-semialdehyde dehydrogenase: AL515_13740, AL515_17930; succinate-semialdehyde dehydrogenase: AL515_12055.
